Alternate Carbon and Nitrogen source, Amines and Polyamines Metabolism in an organism or community that the file does not name
Subsystem of SRR9206066.asm1 (Gibbons-Lab/2021_microbiome_course_data), a genome-scale metabolic model of an organism or community that the file does not name. It holds 5 reactions and 1 gene.
The model file names no subsystems; reactions are grouped by the subsystem or pathway that their identifiers have in BiGG, VMH, KEGG or MetaCyc, so a group may be only a fragment of its pathway.

1. CHOLINE-SULFATASE-RXN (CHOLSH), EC 3.1.6.6
   Choline sulfate + H2O -> Choline + H+ + Sulfate  (cytosol)
   Genes: k141_42_26

2. Carnitine 3 dehydrogenase (CRNDH)
   L-Carnitine + NAD+ -> 3 dehydrocarnitine + H+ + NADH  (cytosol)

3. 3 oxoacid CoA transferase  Succinyl CoA dehydrocarnitine (OCOAT4)
   3 dehydrocarnitine + Succinyl-CoA -> 3 dehydrocarnitine coenzyme A + Succinate  (cytosol)

4. Glycine betaine CoA C acetyltransferase (GLYBACT1r)
   CoA + 3 dehydrocarnitine coenzyme A <-> Acetyl-CoA + Glycine betaine coenzyme A  (cytosol)

5. Glycine betaine CoA thioesterase (GLYBCOAT)
   Glycine betaine coenzyme A + H2O -> CoA + Glycine betaine + H+  (cytosol)